Organism: Mus musculus
Category: Metabolite Pathway / Metabolic

Reactions among these elements:
1. Dihydroxyacetone phosphate + NADH => Glycerol 3-phosphate + NAD; enzyme: Glycerol-3-phosphate dehydrogenase [NAD(+)], cytoplasmic (Gpd1)
2. Isoeicosanoyl-CoA + Glycerol 3-phosphate => Coenzyme A + LysoPA(i-20:0/0:0); enzyme: Glycerol-3-phosphate acyltransferase (Gpam)
3. LysoPA(i-20:0/0:0) + Stearoyl-CoA => Coenzyme A + PA(i-20:0/18:0); enzyme: 1-Acyl-sn-glycerol-3-phosphate acyltransferase (Agpat2)
4. PA(i-20:0/18:0) + Water => DG(i-20:0/18:0/0:0) + Phosphate; enzyme: Phosphatidate phosphatase (Lpin1)
5. DG(i-20:0/18:0/0:0) + Anteisoheneicosanoyl-CoA => TG(i-20:0/18:0/a-21:0) + Coenzyme A; enzyme: Diacylglycerol O-acyltransferase

Proteins:
Glycerol-3-phosphate dehydrogenase [NAD(+)], cytoplasmic (Gpd1, P13707)

Metabolites:
Anteisoheneicosanoyl-CoA; Coenzyme A; DG(i-20:0/18:0/0:0); Dihydroxyacetone phosphate; Glycerol 3-phosphate; Hydrogen Ion; Isoeicosanoyl-CoA; LysoPA(i-20:0/0:0); NAD; NADH; PA(i-20:0/18:0); Phosphate; Stearoyl-CoA; TG(i-20:0/18:0/a-21:0); Water

Summary:
A triglyceride (TG, triacylglycerol, TAG, or triacylglyceride) is an ester derived from glycerol and three fatty acids. Triglycerides are the main constituents of body fat in humans and other animals, as well as vegetable fat. They are also present in the blood to enable the bidirectional transference of adipose fat and blood glucose from the liver, and are a major component of human skin oils. (Wikipedia) De novo biosynthesis of triglycerides is also known as the phosphatidic acid pathway, and it is mainly associated with the liver and adipose tissue. All membrane-localized enzymes are coloured dark green in the image. First, dihydroxyacetone phosphate (or glycerone phosphate) from glycolysis is used by the cytosolic enzyme glycerol-3-phosphate dehydrogenase [NAD(+)] to synthesize sn-glycerol 3-phosphate. Second, the mitochondrial outer membrane enzyme glycerol-3-phosphate acyltransferase esterifies an acyl-group to the sn-1 position of sn-glycerol 3-phosphate to form 1-acyl-sn-glycerol 3-phosphate (lysophosphatidic acid or LPA). The next three steps are localized to the endoplasmic reticulum membrane. The enzyme 1-acyl-sn-glycerol-3-phosphate acyltransferase converts LPA into phosphatidic acid (1,2-diacyl-sn-glycerol 3-phosphate) by esterifying an acyl-group to the sn-2 position of the glycerol backbone. Next, magnesium-dependent phosphatidate phosphatase catalyzes the conversion of phosphatidic acid into diacylglycerol. Last, the enzyme diacylglycerol O-acyltransferase synthesizes triacylglycerol from diacylglycerol and a fatty acyl-CoA.

References:
PMID 3027100, PMID 3755721, PMID 3015943, PMID 1721057, PMID 16682971, PMID 16141072, PMID 9299423, PMID 14656967, PMID 15367102, PMID 11792863, PMID 11138012, PMID 9789033

Pathway: De Novo Triacylglycerol Biosynthesis TG(i-20:0/18:0/a-21:0) (SMP0147579)